# Cardiolipin Biosynthesis CL(i-12:0/a-13:0/i-15:0/a-17:0)[rac] (SMP0408359)

Organism: Mus musculus
Category: Metabolite Pathway / Metabolic

## Description
Cardiolipin (CL) is an important component of the inner mitochondrial membrane where it constitutes about 20% of the total lipid composition. It is essential for the optimal function of numerous enzymes that are involved in mitochondrial energy metabolism (Wikipedia). Cardiolipin biosynthesis occurs mainly in the mitochondria, but there also exists an alternative synthesis route for CDP-diacylglycerol that takes place in the endoplasmic reticulum. This second route may supplement this pathway. All membrane-localized enzymes are coloured dark green in the image. First, dihydroxyacetone phosphate (or glycerone phosphate) from glycolysis is used by the cytosolic enzyme glycerol-3-phosphate dehydrogenase [NAD(+)] to synthesize sn-glycerol 3-phosphate. Second, the mitochondrial outer membrane enzyme glycerol-3-phosphate acyltransferase esterifies an acyl-group to the sn-1 position of sn-glycerol 3-phosphate to form 1-acyl-sn-glycerol 3-phosphate (lysophosphatidic acid or LPA). Third, the enzyme 1-acyl-sn-glycerol-3-phosphate acyltransferase converts LPA into phosphatidic acid (PA or 1,2-diacyl-sn-glycerol 3-phosphate) by esterifying an acyl-group to the sn-2 position of the glycerol backbone. PA is then transferred to the inner mitochondrial membrane to continue cardiolipin synthesis. Fourth, magnesium-dependent phosphatidate cytidylyltransferase catalyzes the conversion of PA into CDP-diacylglycerol. Fifth, CDP-diacylglycerol--glycerol-3-phosphate 3-phosphatidyltransferase synthesizes phosphatidylglycerophosphate (PGP). Sixth, phosphatidylglycerophosphatase and protein-tyrosine phosphatase dephosphorylates PGP to form phosphatidylglycerol (PG). Last, cardiolipin synthase catalyzes the synthesis of cardiolipin by transferring a phosphatidyl group from a second CDP-diacylglycerol to PG. It requires a divalent metal cation cofactor.

## Reactions among these elements
1. Dihydroxyacetone phosphate + NADH => Glycerol 3-phosphate + NAD; catalysed by Glycerol-3-phosphate dehydrogenase [NAD(+)], cytoplasmic (Gpd1)
2. Isododecanoyl-CoA + Glycerol 3-phosphate => Coenzyme A + LysoPA(i-12:0/0:0); catalysed by Glycerol-3-phosphate acyltransferase
3. LysoPA(i-12:0/0:0) + Anteisotridecanoyl-CoA => PA(i-12:0/a-13:0) + Coenzyme A; catalysed by 1-Acyl-sn-glycerol-3-phosphate acyltransferase epsilon
4. Cytidine triphosphate + PA(i-12:0/a-13:0) => Pyrophosphate + CDP-DG(i-12:0/a-13:0); catalysed by Phosphatidate cytidylyltransferase 2
5. CDP-DG(i-12:0/a-13:0) + Glycerol 3-phosphate => PGP(i-12:0/a-13:0) + Cytidine monophosphate; catalysed by CDP-diacylglycerol--glycerol-3-phosphate 3-phosphatidyltransferase, mitochondrial

## Proteins
Glycerol-3-phosphate dehydrogenase [NAD(+)], cytoplasmic (Gpd1, P13707); Glycerol-3-phosphate dehydrogenase [NAD(+)], cytoplasmic (Gpd1, Q5DTS5); 1-Acyl-sn-glycerol-3-phosphate acyltransferase epsilon (Agpat5, Q9D1E8); 1-acyl-sn-glycerol-3-phosphate acyltransferase epsilon (Agpat5, Q8CGN6); Phosphatidate cytidylyltransferase 2 (Cds2, Q99L43); Phosphatidate cytidylyltransferase 2 (Cds2, Q6NSU1); CDP-diacylglycerol--glycerol-3-phosphate 3-phosphatidyltransferase, mitochondrial (Pgs1, Q8BHF7); CDP-diacylglycerol--glycerol-3-phosphate 3-phosphatidyltransferase, mitochondrial (Pgs1, Q8R4R7); Phosphatidylglycerophosphatase and protein-tyrosine phosphatase 1 (Ptpmt1, Q66GT5); Phosphatidylglycerophosphatase and protein-tyrosine phosphatase 1 (Ptpmt1, Q9D622); Glycerol-3-phosphate acyltransferase; Cardiolipin synthase

## Genes in the diagram
Gpam, Crls1

## Metabolites
Anteisotridecanoyl-CoA; CDP-DG(i-12:0/a-13:0); CDP-DG(i-15:0/a-17:0); Coenzyme A; Cytidine monophosphate; Cytidine triphosphate; Dihydroxyacetone phosphate; Glycerol 3-phosphate; Hydrogen Ion; Isododecanoyl-CoA; LysoPA(i-12:0/0:0); NAD; NADH; PA(i-12:0/a-13:0); PG(16:0/16:0); PGP(i-12:0/a-13:0); Phosphate; Pyrophosphate; Water

## References
PMID 3027100, PMID 3755721, PMID 3015943, PMID 1721057, PMID 16682971, PMID 16141072